blankName (saracardoso/Metabolic_Models): Transport reactions (part 2 of 21)
Organism: Homo sapiens
4034 reactions and 586 genes.

reaction | equation | compartment | EC | gene rule | PMID
MAR04726: Transport of Hexanoylcarnitine into Cytosol | Hexanoyl Carnitine [peroxisome] => Hexanoyl Carnitine [cytosol] | several | - | SLC25A20 | 11257506 Closed in the default model.
MAR11261: Transport of Hexanoyl Carnitine | Hexanoyl Carnitine [extracellular] <=> Hexanoyl Carnitine [cytosol] | several | - | - | -
MAR02777 | L-carnitine [cytosol] => L-carnitine [endoplasmic reticulum] | several | - | SLC22A5 | 10460205, 1296165, 16288981, 17466261, 2199597, 6219439, 6361812, 8353366 Closed in the default model.
MAR02429: Utilized Transport | L-carnitine [endoplasmic reticulum] + palmitate [cytosol] <=> L-carnitine [cytosol] + palmitate [endoplasmic reticulum] | several | - | - | 17466261
MAR00137: L-Carnitine Outward Transport (H+ Antiport) | H+ [extracellular] + L-carnitine [cytosol] => H+ [cytosol] + L-carnitine [extracellular] | several | - | SLC22A4 | 12883891 Closed in the default model.
MAR09875: Carnitine Transport by Atb0 | chloride [extracellular] + L-carnitine [extracellular] + 2 Na+ [extracellular] => chloride [cytosol] + L-carnitine [cytosol] + 2 Na+ [cytosol] | several | - | SLC6A14 | - Closed in the default model.
MAR05990 | chloride [cytosol] + K+ [cytosol] => chloride [extracellular] + K+ [extracellular] | several | - | SLC12A7 or SLC12A4 or SLC12A5 or SLC12A6 | 12739168, 8663127 Closed in the default model.
MAR04956 | 2 chloride [extracellular] + K+ [extracellular] + Na+ [extracellular] => 2 chloride [cytosol] + K+ [cytosol] + Na+ [cytosol] | several | - | SLC12A2 or SLC12A1 | 12739168, 8640224 Closed in the default model.
MAR01525: Bicarbonate Transport (HCl/ (Hcl/NaHCO3 Exchange) | chloride [cytosol] + H+ [cytosol] + HCO3- [extracellular] + Na+ [extracellular] <=> chloride [extracellular] + H+ [extracellular] + HCO3- [cytosol] + Na+ [cytosol] | several | - | SLC4A8 or SLC4A10 | 14722772
MAR05454 | chloride [extracellular] + 2 Na+ [extracellular] + taurine [extracellular] => chloride [cytosol] + 2 Na+ [cytosol] + taurine [cytosol] | several | - | SLC6A6 | 12719981
MAR09873: Betaine Transport by Bgt | betaine [extracellular] + chloride [extracellular] + Na+ [extracellular] <=> betaine [cytosol] + chloride [cytosol] + Na+ [cytosol] | several | - | SLC6A12 | -
MAR08890 | betaine [cytosol] => betaine [mitochondria] | several | - | - | - Closed in the default model.
MAR09886: GABA Transport by Bgt | 4-aminobutyrate [extracellular] + chloride [extracellular] + Na+ [extracellular] <=> 4-aminobutyrate [cytosol] + chloride [cytosol] + Na+ [cytosol] | several | - | SLC6A12 | -
MAR07738 | 3 4-aminobutyrate [cytosol] + ATP [cytosol] + H2O [cytosol] => 3 4-aminobutyrate [extracellular] + ADP [cytosol] + H+ [cytosol] + Pi [cytosol] | several | - | SLC32A1 | - Closed in the default model.
MAR04691 | 4-aminobutyrate [extracellular] + 2 Na+ [extracellular] => 4-aminobutyrate [cytosol] + 2 Na+ [cytosol] | several | - | SLC6A13 or SLC6A12 or SLC6A11 or SLC6A1 | - Closed in the default model.
MAR04692 | 4-aminobutyrate [cytosol] <=> 4-aminobutyrate [mitochondria] | several | - | - | -
MAR01314: GABA Secretion via Secretory Vesicle (ATP Driven) | 4-aminobutyrate [cytosol] + ATP [cytosol] + H2O [cytosol] => 4-aminobutyrate [extracellular] + ADP [cytosol] + H+ [cytosol] + Pi [cytosol] | several | - | SLC32A1 | 12750892, 15383652 Closed in the default model.
MAR08354 | 4-aminobutyrate [extracellular] + H+ [extracellular] => 4-aminobutyrate [cytosol] + H+ [cytosol] | several | - | SLC36A1 | - Closed in the default model.
MAR09604 | 4-aminobutyrate [extracellular] + 2 chloride [extracellular] + 3 Na+ [extracellular] => 4-aminobutyrate [cytosol] + 2 chloride [cytosol] + 3 Na+ [cytosol] | several | - | SLC6A12 | - Closed in the default model.
MAR11450: 2-Methylbutyrylglycine Transport, Extracellular | chloride [cytosol] + 3 Na+ [cytosol] + 2-methylbutyrylglycine [cytosol] => chloride [extracellular] + 3 Na+ [extracellular] + 2-methylbutyrylglycine [extracellular] | several | - | SLC6A5 | 16899062, 2345678, 15817498, 12719981 Closed in the default model.
MAR05455 | chloride [extracellular] + glycine [extracellular] + 2 Na+ [extracellular] => chloride [cytosol] + glycine [cytosol] + 2 Na+ [cytosol] | several | - | SLC6A9 or SLC6A14 | 12719981 Closed in the default model.
MAR11453: 3-Methyl-Crotonyl-Glycine Transport, Extracellular | chloride [cytosol] + 3 Na+ [cytosol] + 3-methylcrotonoylglycine [cytosol] => chloride [extracellular] + 3 Na+ [extracellular] + 3-methylcrotonoylglycine [extracellular] | several | - | SLC6A5 | 20649585, 12719981 Closed in the default model.
MAR05457 | chloride [extracellular] + glycine [extracellular] + 3 Na+ [extracellular] => chloride [cytosol] + glycine [cytosol] + 3 Na+ [cytosol] | several | - | SLC6A5 | - Closed in the default model.
MAR11456: Isovalerylglycine Transport, Extracellular | chloride [cytosol] + 3 Na+ [cytosol] + isovalerylglycine [cytosol] <=> chloride [extracellular] + 3 Na+ [extracellular] + isovalerylglycine [extracellular] | several | - | SLC6A5 | 20649585, 12719981
MAR06058 | chloride [extracellular] => chloride [cytosol] | several | - | SLC26A7 or SLC26A9 | 12811560 Closed in the default model.
MAR13077: CLCFTRtm | chloride [cytosol] => chloride [mitochondria] | several | - | - | - Closed in the default model.
MAR13027: Chloride Hydroxide Mitochondrial Transport | hydroxide [cytosol] + chloride [mitochondria] => chloride [cytosol] + hydroxide [mitochondria] | several | - | - | - Closed in the default model.
MAR08747 | 2 hydroxide [mitochondria] + thiamin-PP [cytosol] => 2 hydroxide [cytosol] + thiamin-PP [mitochondria] | several | - | - | - Closed in the default model.
MAR06533 | 2 chloride [extracellular] + hydroxide [cytosol] => 2 chloride [cytosol] + hydroxide [extracellular] | several | - | SLC26A6 | - Closed in the default model.
MAR07682 | 5-formyl-THF [cytosol] + hydroxide [extracellular] => 5-formyl-THF [extracellular] + hydroxide [cytosol] | several | - | SLC19A1 | 9602167 Closed in the default model.
MAR00050: 5-Formyltetrahydrofolate Transport via Anion Exchange | 5-formyl-THF [extracellular] + H2O [cytosol] <=> 5-formyl-THF [cytosol] + H2O [extracellular] | several | - | SLC19A1 | 11375437, 14770311
MAR07684 | folate [cytosol] + hydroxide [extracellular] <=> folate [extracellular] + hydroxide [cytosol] | several | - | SLC19A1 | 9602167
MAR05007 | folate [extracellular] => folate [cytosol] | several | - | FOLR1 or FOLR3 or FOLR2 | 14739191, 14977409, 14998787, 16109384, 16171773, 16750224 Closed in the default model.
MAR05006 | folate [cytosol] => folate [mitochondria] | several | - | - | 14739191, 14977409, 14998787, 16109384, 16171773, 16750224 Closed in the default model.
MAR01047: Folate Transport via Anion Antiport | folate [extracellular] + H2O [cytosol] <=> folate [cytosol] + H2O [extracellular] | several | 3.1.3.11 | SLC19A1 | 11375437, 14770311
MAR09882: Folate Transport by ABCa11 | ATP [cytosol] + folate [cytosol] + H2O [cytosol] => ADP [cytosol] + folate [extracellular] + H+ [cytosol] + Pi [cytosol] | several | - | ABCB4 or ABCC2 or ABCC1 or ABCC5 or ABCG2 or ABCC11 or ABCC4 | - Closed in the default model.
MAR06893: Transport of Folate | folate [extracellular] + H+ [extracellular] => folate [cytosol] + H+ [cytosol] | several | - | SLC46A1 | 19762432 Closed in the default model.
MAR09883: Folate Transport by Oat1 | AKG [cytosol] + folate [extracellular] + Na+ [extracellular] => AKG [extracellular] + folate [cytosol] + Na+ [cytosol] | several | - | SLC22A6 | - Closed in the default model.
MAR11734: Transport of Glutarate, Extracellular, Antiport | AKG [extracellular] + Glutarate [cytosol] => AKG [cytosol] + Glutarate [extracellular] | several | - | SLC22A8 | - Closed in the default model.
MAR07797 | AKG [cytosol] => AKG [peroxisome] | several | - | - | - Closed in the default model.
MAR02303: Mitochondrial Carrier (Mc) Tcdb:2.A.29.7.2 | AKG [cytosol] + isocitrate [mitochondria] => AKG [mitochondria] + isocitrate [cytosol] | several | - | SLC25A1 | 14598172, 16919238, 17173541, 18406340, 8132483 Closed in the default model.
MAR09576: Transport of Kynurenic Acid | AKG [cytosol] + 4-hydroxy-2-quinolinecarboxylic acid [extracellular] => 4-hydroxy-2-quinolinecarboxylic acid [cytosol] + AKG [extracellular] | several | - | SLC22A8 or SLC22A6 | - Closed in the default model.
MAR09589: Transport of Kynurenic Acid | 4-hydroxy-2-quinolinecarboxylic acid [extracellular] <=> 4-hydroxy-2-quinolinecarboxylic acid [cytosol] | several | - | - | -
MAR11811: Transport by Oat1/Oat3 into Extracellular Space | AKG [cytosol] + 5-hydroxytryptophol [extracellular] <=> 5-hydroxytryptophol [cytosol] + AKG [extracellular] | several | - | SLC22A8 or SLC22A6 | 14737013
MAR09884: Folate Transport by Oats | folate [extracellular] + sulfate [cytosol] => folate [cytosol] + sulfate [extracellular] | several | - | SLC22A7 or SLC22A8 or SLC22A11 | - Closed in the default model.
MAR04946 | 2 HCO3- [cytosol] + sulfate [extracellular] => 2 HCO3- [extracellular] + sulfate [cytosol] | several | - | SLC26A3 or SLC26A8 or SLC26A1 or SLC26A7 or SLC26A2 or SLC26A9 or SLC26A11 | 12759755 Closed in the default model.
MAR06069 | HCO3- [cytosol] + lithocholate [extracellular] + S-glutathionyl-2-4-dinitrobenzene [cytosol] <=> HCO3- [extracellular] + lithocholate [cytosol] + S-glutathionyl-2-4-dinitrobenzene [extracellular] | several | - | SLCO1A2 and SLCO1B3 | 11076394, 11076396, 14579113
MAR06126 | glutathionyl-leukotriene C4 [cytosol] + HCO3- [cytosol] + leukotriene C4 [extracellular] <=> glutathionyl-leukotriene C4 [extracellular] + HCO3- [extracellular] + leukotriene C4 [cytosol] | several | - | SLCO1B1 | 14579113, 11076396
MAR06130 | estrone 3-sulfate [extracellular] + glutathionyl-leukotriene C4 [cytosol] + HCO3- [cytosol] <=> estrone 3-sulfate [cytosol] + glutathionyl-leukotriene C4 [extracellular] + HCO3- [extracellular] | several | - | SLCO1B1 | 14579113, 11076396
MAR07944 | estrone 3-sulfate [cytosol] => estrone 3-sulfate [endoplasmic reticulum] | several | - | - | - Closed in the default model.
MAR09880: Estrone-Sulphate Transport by ABCa11 | ATP [cytosol] + estrone 3-sulfate [cytosol] + H2O [cytosol] => ADP [cytosol] + estrone 3-sulfate [extracellular] + H+ [cytosol] + Pi [cytosol] | several | - | ABCC11 | - Closed in the default model.
MAR06129 | estrone 3-sulfate [extracellular] + HCO3- [cytosol] => estrone 3-sulfate [cytosol] + HCO3- [extracellular] | several | - | SLCO1A2 or SLCO4A1 or SLCO1B3 or SLCO1B1 or SLCO2B1 or SLCO1C1 or SLCO3A1 | - Closed in the default model.
MAR06133 | dehydroepiandrosterone sulfate [extracellular] + glutathionyl-leukotriene C4 [cytosol] + HCO3- [cytosol] <=> dehydroepiandrosterone sulfate [cytosol] + glutathionyl-leukotriene C4 [extracellular] + HCO3- [extracellular] | several | - | SLCO1B1 | 14579113, 11076396
MAR07951 | dehydroepiandrosterone sulfate [cytosol] => dehydroepiandrosterone sulfate [endoplasmic reticulum] | several | - | - | - Closed in the default model.
MAR09877: Dhea Transport by ABCa11 | ATP [cytosol] + dehydroepiandrosterone sulfate [cytosol] + H2O [cytosol] => ADP [cytosol] + dehydroepiandrosterone sulfate [extracellular] + H+ [cytosol] + Pi [cytosol] | several | - | ABCC11 | - Closed in the default model.
MAR06134 | dehydroepiandrosterone sulfate [extracellular] + HCO3- [cytosol] + S-glutathionyl-2-4-dinitrobenzene [cytosol] => dehydroepiandrosterone sulfate [cytosol] + HCO3- [extracellular] + S-glutathionyl-2-4-dinitrobenzene [extracellular] | several | - | SLCO1B1 | 14579113, 11076396 Closed in the default model.
MAR06136 | bilirubin-bisglucuronoside [extracellular] + glutathionyl-leukotriene C4 [cytosol] + HCO3- [cytosol] <=> bilirubin-bisglucuronoside [cytosol] + glutathionyl-leukotriene C4 [extracellular] + HCO3- [extracellular] | several | - | SLCO1B1 | 14579113, 11076396
MAR06250 | bilirubin-bisglucuronoside [cytosol] => bilirubin-bisglucuronoside [extracellular] | several | - | SLC22A10 | 12883891, 12856180, 11023036, 1554704, 18021224, 4553030, 793184, 8725559, 8781017, 12739169 Closed in the default model.
MAR06104 | bilirubin-bisglucuronoside [extracellular] + GSH [cytosol] + HCO3- [cytosol] => bilirubin-bisglucuronoside [cytosol] + GSH [extracellular] + HCO3- [extracellular] | several | - | SLCO1B1 | 11076394, 11076396, 14579113 Closed in the default model.
MAR00089: Glucuronidated Compound Transport | bilirubin-bisglucuronoside [cytosol] <=> bilirubin-bisglucuronoside [endoplasmic reticulum] | several | - | - | -
MAR01895 | ATP [endoplasmic reticulum] + bilirubin-bisglucuronoside [endoplasmic reticulum] + H2O [endoplasmic reticulum] => ADP [endoplasmic reticulum] + bilirubin-bisglucuronoside [extracellular] + H+ [endoplasmic reticulum] + Pi [endoplasmic reticulum] | several | - | ABCC2 or ABCC1 or ABCC3 | 16983557, 16847695 Closed in the default model.
MAR06137 | bilirubin-bisglucuronoside [extracellular] + HCO3- [cytosol] + S-glutathionyl-2-4-dinitrobenzene [cytosol] => bilirubin-bisglucuronoside [cytosol] + HCO3- [extracellular] + S-glutathionyl-2-4-dinitrobenzene [extracellular] | several | - | SLCO1B1 | 14579113, 11076396 Closed in the default model.
MAR06142 | 20-hydroxy-arachidonate [cytosol] + glutathionyl-leukotriene C4 [extracellular] + HCO3- [extracellular] => 20-hydroxy-arachidonate [extracellular] + glutathionyl-leukotriene C4 [cytosol] + HCO3- [cytosol] | several | - | SLCO1B1 | 14579113, 11076396 Closed in the default model.
MAR01898 | glutathionyl-leukotriene C4 [cytosol] + HCO3- [cytosol] + noradrenaline [extracellular] => glutathionyl-leukotriene C4 [extracellular] + HCO3- [extracellular] + noradrenaline [cytosol] | several | - | SLC7A9 or SLCO1A2 or SLCO1B3 | 14579113 Closed in the default model.
MAR06145 | glutathionyl-leukotriene C4 [cytosol] + HCO3- [cytosol] + thromboxane B2 [extracellular] <=> glutathionyl-leukotriene C4 [extracellular] + HCO3- [extracellular] + thromboxane B2 [cytosol] | several | - | SLCO1B1 | 14579113, 11076396
MAR06154 | glutathionyl-leukotriene C4 [cytosol] + HCO3- [cytosol] + leukotriene E4 [extracellular] <=> glutathionyl-leukotriene C4 [extracellular] + HCO3- [extracellular] + leukotriene E4 [cytosol] | several | - | SLCO1B1 | 14579113, 11076396
MAR06163 | glutathionyl-leukotriene C4 [cytosol] + HCO3- [cytosol] + prostaglandin A1 [extracellular] <=> glutathionyl-leukotriene C4 [extracellular] + HCO3- [extracellular] + prostaglandin A1 [cytosol] | several | - | SLCO1B1 | 14579113, 11076396
MAR06184 | glutathionyl-leukotriene C4 [cytosol] + HCO3- [cytosol] + prostaglandin D2 [extracellular] <=> glutathionyl-leukotriene C4 [extracellular] + HCO3- [extracellular] + prostaglandin D2 [cytosol] | several | - | SLCO1B1 | 14579113, 11076396
MAR06199 | glutathionyl-leukotriene C4 [cytosol] + HCO3- [cytosol] + prostaglandin F2alpha [extracellular] <=> glutathionyl-leukotriene C4 [extracellular] + HCO3- [extracellular] + prostaglandin F2alpha [cytosol] | several | - | SLCO1B1 | 14579113, 11076396
MAR06143 | 20-hydroxy-arachidonate [cytosol] + HCO3- [extracellular] + S-glutathionyl-2-4-dinitrobenzene [extracellular] => 20-hydroxy-arachidonate [extracellular] + HCO3- [cytosol] + S-glutathionyl-2-4-dinitrobenzene [cytosol] | several | - | SLCO1B1 | 14579113, 11076396 Closed in the default model.
MAR01878 | HCO3- [cytosol] + taurocholate [extracellular] => HCO3- [extracellular] + taurocholate [cytosol] | several | - | SLCO1A2 or SLCO4A1 or SLCO1B3 or SLCO1B1 | - Closed in the default model.
MAR06144 | 20-hydroxy-arachidonate [cytosol] + HCO3- [extracellular] + S-glutathionyl-ethacrynic acid [extracellular] => 20-hydroxy-arachidonate [extracellular] + HCO3- [cytosol] + S-glutathionyl-ethacrynic acid [cytosol] | several | - | SLCO1B1 | 14579113, 11076396 Closed in the default model.
MAR01899 | HCO3- [cytosol] + noradrenaline [extracellular] + S-glutathionyl-2-4-dinitrobenzene [cytosol] => HCO3- [extracellular] + noradrenaline [cytosol] + S-glutathionyl-2-4-dinitrobenzene [extracellular] | several | - | SLC7A9 or SLCO1A2 or SLCO1B3 | 14579113 Closed in the default model.
MAR06206 | HCO3- [cytosol] + prostaglandin G2 [extracellular] + S-glutathionyl-2-4-dinitrobenzene [cytosol] <=> HCO3- [extracellular] + prostaglandin G2 [cytosol] + S-glutathionyl-2-4-dinitrobenzene [extracellular] | several | - | SLCO1B1 | 14579113, 11076396
MAR06222 | GSH [cytosol] + HCO3- [cytosol] + leukotriene B4 [extracellular] <=> GSH [extracellular] + HCO3- [extracellular] + leukotriene B4 [cytosol] | several | - | SLCO2A1 | 11076394, 11076396, 14579113
MAR06223 | GSH [cytosol] + HCO3- [cytosol] + leukotriene F4 [extracellular] <=> GSH [extracellular] + HCO3- [extracellular] + leukotriene F4 [cytosol] | several | - | SLCO2A1 | 11076394, 11076396, 14579113
MAR06227 | GSH [cytosol] + HCO3- [cytosol] + prostaglandin B2 [extracellular] <=> GSH [extracellular] + HCO3- [extracellular] + prostaglandin B2 [cytosol] | several | - | SLCO2A1 | 11076394, 11076396, 14579113
MAR06233 | GSH [cytosol] + HCO3- [cytosol] + prostaglandin E1 [extracellular] <=> GSH [extracellular] + HCO3- [extracellular] + prostaglandin E1 [cytosol] | several | - | SLCO2A1 | 11076394, 11076396, 14579113
MAR06235 | GSH [cytosol] + HCO3- [cytosol] + prostaglandin F1alpha [extracellular] <=> GSH [extracellular] + HCO3- [extracellular] + prostaglandin F1alpha [cytosol] | several | - | SLCO2A1 | 11076394, 11076396, 14579113
MAR09112: Transport of Phosphoenolpyruvate | HCO3- [extracellular] + PEP [cytosol] <=> HCO3- [cytosol] + PEP [extracellular] | several | 1.5.1.2 | - | -
MAR01900 | HCO3- [cytosol] + noradrenaline [extracellular] + S-glutathionyl-ethacrynic acid [cytosol] => HCO3- [extracellular] + noradrenaline [cytosol] + S-glutathionyl-ethacrynic acid [extracellular] | several | - | SLC7A9 or SLCO1A2 or SLCO1B3 | 14579113 Closed in the default model.
MAR10015: Transport of Deoxycholate, Antiport with Bicarbonate | 3alpha,12alpha-dihydroxy-5beta-cholanate [cytosol] + HCO3- [extracellular] <=> HCO3- [cytosol] + 3alpha,12alpha-dihydroxy-5beta-cholanate [extracellular] | several | - | - | 9334206
MAR01901 | glutathionyl-leukotriene C4 [cytosol] + HCO3- [cytosol] + serotonin [extracellular] => glutathionyl-leukotriene C4 [extracellular] + HCO3- [extracellular] + serotonin [cytosol] | several | - | SLC7A9 or SLCO1A2 or SLCO1B3 | 14579113 Closed in the default model.
MAR10021: Transport of Taurodeoxycholate, Antiport with Bicarbonate | HCO3- [extracellular] + taurodeoxycholate [cytosol] <=> HCO3- [cytosol] + taurodeoxycholate [extracellular] | several | - | - | 9334206
MAR01902 | HCO3- [cytosol] + serotonin [extracellular] + S-glutathionyl-2-4-dinitrobenzene [cytosol] => HCO3- [extracellular] + serotonin [cytosol] + S-glutathionyl-2-4-dinitrobenzene [extracellular] | several | - | SLC7A9 or SLCO1A2 or SLCO1B3 | 14579113 Closed in the default model.
MAR10156: Transport of 5Beta-Cholestane-3Alpha, 7Alpha, 12Alpha, 24S, 25-Pentol, Atiport with Bicarbonate | HCO3- [extracellular] + 5beta-cholestane-3alpha,7alpha,12alpha,24s,25-pentol [cytosol] => HCO3- [cytosol] + 5beta-cholestane-3alpha,7alpha,12alpha,24s,25-pentol [extracellular] | several | - | - | 9334206 Closed in the default model.
MAR01903 | HCO3- [cytosol] + serotonin [extracellular] + S-glutathionyl-ethacrynic acid [cytosol] => HCO3- [extracellular] + serotonin [cytosol] + S-glutathionyl-ethacrynic acid [extracellular] | several | - | SLC7A9 or SLCO1A2 or SLCO1B3 | 14579113 Closed in the default model.
MAR10362: Malonate Transport, Antiport with Bicarbonate | HCO3- [extracellular] + malonate [cytosol] => HCO3- [cytosol] + malonate [extracellular] | several | - | - | 3627105 Closed in the default model.
MAR01904 | acetylcholine [extracellular] + glutathionyl-leukotriene C4 [cytosol] + HCO3- [cytosol] => acetylcholine [cytosol] + glutathionyl-leukotriene C4 [extracellular] + HCO3- [extracellular] | several | - | SLC7A9 or SLCO1A2 or SLCO1B3 | 14579113 Closed in the default model.
MAR06245 | acetylcholine [cytosol] => acetylcholine [extracellular] | several | - | SLC22A2 or SLC22A3 or SLC22A1 | 12883891 Closed in the default model.
MAR01905 | acetylcholine [extracellular] + HCO3- [cytosol] + S-glutathionyl-2-4-dinitrobenzene [cytosol] => acetylcholine [cytosol] + HCO3- [extracellular] + S-glutathionyl-2-4-dinitrobenzene [extracellular] | several | - | SLC7A9 or SLCO1A2 or SLCO1B3 | 14579113 Closed in the default model.
MAR07681 | 3 acetylcholine [cytosol] + 2 ATP [cytosol] + 2 H2O [cytosol] => 3 acetylcholine [extracellular] + 2 ADP [cytosol] + 2 H+ [cytosol] + 2 Pi [cytosol] | several | - | SLC18A3 | - Closed in the default model.
MAR01906 | acetylcholine [extracellular] + HCO3- [cytosol] + S-glutathionyl-ethacrynic acid [cytosol] => acetylcholine [cytosol] + HCO3- [extracellular] + S-glutathionyl-ethacrynic acid [extracellular] | several | - | SLC7A9 or SLCO1A2 or SLCO1B3 | 14579113 Closed in the default model.
MAR08363 | acetylcholine [cytosol] => acetylcholine [nucleus] | several | - | - | - Closed in the default model.
MAR00058: Acetylcholine Secretion via Secretory Vesicle (ATP Driven) | acetylcholine [cytosol] + ATP [cytosol] + H2O [cytosol] => acetylcholine [extracellular] + ADP [cytosol] + H+ [cytosol] + Pi [cytosol] | several | - | SLC18A3 | 12827358, 15383652 Closed in the default model.
MAR06216 | acetylcholine [extracellular] + GSH [cytosol] + HCO3- [cytosol] => acetylcholine [cytosol] + GSH [extracellular] + HCO3- [extracellular] | several | - | SLCO1A2 and SLCO1B3 | 14579113 Closed in the default model.
MAR12304: Ursodeoxycholic acid 3-sulfate transport via bicarbonate countertransport | HCO3- [cytosol] + Ursodeoxycholic acid 3-sulfate [extracellular] <=> HCO3- [extracellular] + Ursodeoxycholic acid 3-sulfate [cytosol] | several | - | SLCO1B3 or SLCO1B1 | 19131563
MAR12303: Ursodeoxycholic acid 3-sulfate ABC bile acid transporter | ATP [cytosol] + H2O [cytosol] + Ursodeoxycholic acid 3-sulfate [cytosol] => ADP [cytosol] + H+ [cytosol] + Pi [cytosol] + Ursodeoxycholic acid 3-sulfate [extracellular] | several | - | ABCC2 or ABCC3 or ABCG2 or ABCC4 | 19131563, 25210150 Closed in the default model.
MAR01907 | dopamine [extracellular] + glutathionyl-leukotriene C4 [cytosol] + HCO3- [cytosol] => dopamine [cytosol] + glutathionyl-leukotriene C4 [extracellular] + HCO3- [extracellular] | several | - | SLC7A9 or SLCO1A2 or SLCO1B3 | 14579113 Closed in the default model.
MAR06732 | dopamine [cytosol] => dopamine [extracellular] | several | - | SLC22A2 or SLC22A3 or SLC29A4 or SLC22A1 | 12883891 Closed in the default model.
MAR01908 | dopamine [extracellular] + HCO3- [cytosol] + S-glutathionyl-2-4-dinitrobenzene [cytosol] => dopamine [cytosol] + HCO3- [extracellular] + S-glutathionyl-2-4-dinitrobenzene [extracellular] | several | - | SLC7A9 or SLCO1A2 or SLCO1B3 | 14579113 Closed in the default model.
MAR07636 | 2 ATP [cytosol] + 3 dopamine [cytosol] + 2 H2O [cytosol] => 2 ADP [cytosol] + 3 dopamine [extracellular] + 2 H+ [cytosol] + 2 Pi [cytosol] | several | - | SLC18A1 or SLC18A2 | -
MAR01909 | dopamine [extracellular] + HCO3- [cytosol] + S-glutathionyl-ethacrynic acid [cytosol] => dopamine [cytosol] + HCO3- [extracellular] + S-glutathionyl-ethacrynic acid [extracellular] | several | - | SLC7A9 or SLCO1A2 or SLCO1B3 | 14579113 Closed in the default model.
MAR00334: Secretion of Dopamine via Secretory Vesicle (ATP Driven) | ATP [cytosol] + dopamine [cytosol] + H2O [cytosol] => ADP [cytosol] + dopamine [extracellular] + H+ [cytosol] + Pi [cytosol] | several | 2.1.1.6 | SLC18A1 or SLC18A2 | 12827358, 15383652 Closed in the default model.
MAR06217 | dopamine [extracellular] + GSH [cytosol] + HCO3- [cytosol] => dopamine [cytosol] + GSH [extracellular] + HCO3- [extracellular] | several | - | SLCO1A2 and SLCO1B3 | 14579113 Closed in the default model.
MAR06733 | dopamine [extracellular] + 2 Na+ [extracellular] => dopamine [cytosol] + 2 Na+ [cytosol] | several | - | SLC6A2 or SLC6A3 | - Closed in the default model.
MAR09614 | dopamine [extracellular] + Na+ [extracellular] => dopamine [cytosol] + Na+ [cytosol] | several | - | SLC6A3 | - Closed in the default model.
MAR09878: Dopa Transport by Ent4 | dopamine [extracellular] + H+ [extracellular] => dopamine [cytosol] + H+ [cytosol] | several | - | SLC29A4 | - Closed in the default model.
MAR04433 | glutathionyl-leukotriene C4 [cytosol] + HCO3- [cytosol] + histamine [extracellular] => glutathionyl-leukotriene C4 [extracellular] + HCO3- [extracellular] + histamine [cytosol] | several | - | SLCO1A2 and SLCO1B3 | 14579113 Closed in the default model.
MAR04999 | histamine [cytosol] => histamine [extracellular] | several | - | SLC22A2 or SLC22A3 or SLC22A1 | 12883891 Closed in the default model.
MAR04434 | HCO3- [cytosol] + histamine [extracellular] + S-glutathionyl-2-4-dinitrobenzene [cytosol] => HCO3- [extracellular] + histamine [cytosol] + S-glutathionyl-2-4-dinitrobenzene [extracellular] | several | - | SLCO1A2 and SLCO1B3 | 14579113 Closed in the default model.
MAR07633 | 2 ATP [cytosol] + 2 H2O [cytosol] + 3 histamine [cytosol] => 2 ADP [cytosol] + 2 H+ [cytosol] + 3 histamine [extracellular] + 2 Pi [cytosol] | several | - | SLC18A1 or SLC18A2 | -
MAR04435 | HCO3- [cytosol] + histamine [extracellular] + S-glutathionyl-ethacrynic acid [cytosol] => HCO3- [extracellular] + histamine [cytosol] + S-glutathionyl-ethacrynic acid [extracellular] | several | - | SLCO1A2 and SLCO1B3 | 14579113 Closed in the default model.
MAR01442: Histamine Secretion via Secretory Vesicle (ATP Driven) | ATP [cytosol] + H2O [cytosol] + histamine [cytosol] => ADP [cytosol] + H+ [cytosol] + histamine [extracellular] + Pi [cytosol] | several | 2.7.1.1 | SLC18A1 or SLC18A2 | 12827358, 15383652 Closed in the default model.
MAR04436 | GSH [cytosol] + HCO3- [cytosol] + histamine [extracellular] => GSH [extracellular] + HCO3- [extracellular] + histamine [cytosol] | several | - | SLCO1A2 and SLCO1B3 | 14579113 Closed in the default model.
MAR11777: S-Adenosyl-L-Methionine:Histamine N-Tele-Methyltransferase, Extracellular | histamine + SAM => H+ + SAH + N-methylhistamine | extracellular | - | HNMT | 12358773
MAR05432 | HCO3- [cytosol] + Na+ [cytosol] => HCO3- [extracellular] + Na+ [extracellular] | several | - | SLC4A7 | - Closed in the default model.
MAR05448 | HCO3- [cytosol] + 2 Na+ [cytosol] => HCO3- [extracellular] + 2 Na+ [extracellular] | several | - | SLC4A4 or SLC4A5 | 14722772 Closed in the default model.
MAR06062 | glycolithocholate [extracellular] + GSH [cytosol] + HCO3- [cytosol] => glycolithocholate [cytosol] + GSH [extracellular] + HCO3- [extracellular] | several | - | SLCO1A2 and SLCO1B3 | 11076394, 11076396, 14579113 Closed in the default model.
MAR06067 | GSH [cytosol] + HCO3- [cytosol] + sulfotaurolithocholate [extracellular] => GSH [extracellular] + HCO3- [extracellular] + sulfotaurolithocholate [cytosol] | several | - | SLCO1A2 and SLCO1B3 | 11076394, 11076396, 14579113 Closed in the default model.
MAR06392 | ATP [cytosol] + H2O [cytosol] + sulfotaurolithocholate [cytosol] => ADP [cytosol] + H+ [cytosol] + Pi [cytosol] + sulfotaurolithocholate [extracellular] | several | - | ABCC1 | 17404808
MAR06090 | HCO3- [cytosol] + S-glutathionyl-2-4-dinitrobenzene [cytosol] + sulfotaurolithocholate [extracellular] => HCO3- [extracellular] + S-glutathionyl-2-4-dinitrobenzene [extracellular] + sulfotaurolithocholate [cytosol] | several | - | SLCO1A2 and SLCO1B3 | 11076394, 11076396, 14579113 Closed in the default model.
MAR06091 | HCO3- [cytosol] + S-glutathionyl-ethacrynic acid [cytosol] + sulfotaurolithocholate [extracellular] => HCO3- [extracellular] + S-glutathionyl-ethacrynic acid [extracellular] + sulfotaurolithocholate [cytosol] | several | - | SLCO1A2 and SLCO1B3 | 11076394, 11076396, 14579113 Closed in the default model.
MAR09621 | Na+ [extracellular] + sulfotaurolithocholate [extracellular] => Na+ [cytosol] + sulfotaurolithocholate [cytosol] | several | - | SLC10A6 | - Closed in the default model.
MAR06070 | HCO3- [cytosol] + lithocholate [extracellular] + S-glutathionyl-ethacrynic acid [cytosol] => HCO3- [extracellular] + lithocholate [cytosol] + S-glutathionyl-ethacrynic acid [extracellular] | several | - | SLCO1A2 and SLCO1B3 | 11076394, 11076396, 14579113 Closed in the default model.
MAR10010: Transport of Lithocholate, Active Transport | ATP [cytosol] + H2O [cytosol] + lithocholate [cytosol] => ADP [cytosol] + H+ [cytosol] + lithocholate [extracellular] + Pi [cytosol] | several | 6.3.2.11 | ABCB11 or ABCC3 or ABCC11 | 19498215 Closed in the default model.
MAR10011: Transport of Lithocholate, Sodium Symport | lithocholate [cytosol] + Na+ [cytosol] => lithocholate [extracellular] + Na+ [extracellular] | several | - | SLC10A1 | 19498215 Closed in the default model.
MAR10013: Transport of Lithocholate, Intracellular | lithocholate [peroxisome] <=> lithocholate [cytosol] | several | - | - | -
MAR06071 | glutathionyl-leukotriene C4 [cytosol] + HCO3- [cytosol] + taurolithocholate [extracellular] => glutathionyl-leukotriene C4 [extracellular] + HCO3- [extracellular] + taurolithocholate [cytosol] | several | - | SLCO1A2 and SLCO1B3 | 11076394, 11076396, 14579113 Closed in the default model.
MAR11365: Transprot of Taurolithocholate, Peroxisomal | taurolithocholate [cytosol] <=> taurolithocholate [peroxisome] | several | - | - | -
MAR06072 | HCO3- [cytosol] + S-glutathionyl-2-4-dinitrobenzene [cytosol] + taurolithocholate [extracellular] => HCO3- [extracellular] + S-glutathionyl-2-4-dinitrobenzene [extracellular] + taurolithocholate [cytosol] | several | - | SLCO1A2 and SLCO1B3 | 11076394, 11076396, 14579113 Closed in the default model.
MAR06073 | HCO3- [cytosol] + S-glutathionyl-ethacrynic acid [cytosol] + taurolithocholate [extracellular] => HCO3- [extracellular] + S-glutathionyl-ethacrynic acid [extracellular] + taurolithocholate [cytosol] | several | - | SLCO1A2 and SLCO1B3 | 11076394, 11076396, 14579113 Closed in the default model.
MAR06075 | glycolithocholate [extracellular] + HCO3- [cytosol] + S-glutathionyl-2-4-dinitrobenzene [cytosol] => glycolithocholate [cytosol] + HCO3- [extracellular] + S-glutathionyl-2-4-dinitrobenzene [extracellular] | several | - | SLCO1A2 and SLCO1B3 | 11076394, 11076396, 14579113 Closed in the default model.
MAR06076 | glycolithocholate [extracellular] + HCO3- [cytosol] + S-glutathionyl-ethacrynic acid [cytosol] => glycolithocholate [cytosol] + HCO3- [extracellular] + S-glutathionyl-ethacrynic acid [extracellular] | several | - | SLCO1A2 and SLCO1B3 | 11076394, 11076396, 14579113 Closed in the default model.
MAR06077 | glutathionyl-leukotriene C4 [cytosol] + HCO3- [cytosol] + ursodeoxycholate [extracellular] => glutathionyl-leukotriene C4 [extracellular] + HCO3- [extracellular] + ursodeoxycholate [cytosol] | several | - | SLCO1A2 and SLCO1B3 | 11076394, 11076396, 14579113 Closed in the default model.
MAR10453: Transport of Bile Acid, Ursodeoxycholate, Active Transport | ATP [cytosol] + H2O [cytosol] + ursodeoxycholate [cytosol] => ADP [cytosol] + H+ [cytosol] + Pi [cytosol] + ursodeoxycholate [extracellular] | several | - | ABCC2 or ABCB11 or ABCC3 or ABCC4 | 19498215 Closed in the default model.
MAR06078 | HCO3- [cytosol] + S-glutathionyl-2-4-dinitrobenzene [cytosol] + ursodeoxycholate [extracellular] => HCO3- [extracellular] + S-glutathionyl-2-4-dinitrobenzene [extracellular] + ursodeoxycholate [cytosol] | several | - | SLCO1A2 and SLCO1B3 | 11076394, 11076396, 14579113 Closed in the default model.
MAR06079 | HCO3- [cytosol] + S-glutathionyl-ethacrynic acid [cytosol] + ursodeoxycholate [extracellular] => HCO3- [extracellular] + S-glutathionyl-ethacrynic acid [extracellular] + ursodeoxycholate [cytosol] | several | - | SLCO1A2 and SLCO1B3 | 11076394, 11076396, 14579113 Closed in the default model.
MAR12306: Ursodeoxycholic acid transport via bicarbonate countertransport | HCO3- [cytosol] + ursodeoxycholate [extracellular] => HCO3- [extracellular] + ursodeoxycholate [cytosol] | several | - | SLCO1B3 or SLCO1B1 or SLC51A or SLC51B | 25210150, 26579438 Closed in the default model.
MAR12307: Ursodeoxycholic acid transport via sodium cotransport | 2 Na+ [extracellular] + ursodeoxycholate [extracellular] => 2 Na+ [cytosol] + ursodeoxycholate [cytosol] | several | - | SLC10A1 or SLC10A2 | 25210150, 26579438 Closed in the default model.
MAR06080 | glutathionyl-leukotriene C4 [cytosol] + HCO3- [cytosol] + tauroursodeoxycholate [extracellular] => glutathionyl-leukotriene C4 [extracellular] + HCO3- [extracellular] + tauroursodeoxycholate [cytosol] | several | - | SLCO1A2 and SLCO1B3 | 11076394, 11076396, 14579113 Closed in the default model.
MAR06081 | HCO3- [cytosol] + S-glutathionyl-2-4-dinitrobenzene [cytosol] + tauroursodeoxycholate [extracellular] => HCO3- [extracellular] + S-glutathionyl-2-4-dinitrobenzene [extracellular] + tauroursodeoxycholate [cytosol] | several | - | SLCO1A2 and SLCO1B3 | 11076394, 11076396, 14579113 Closed in the default model.
MAR06082 | HCO3- [cytosol] + S-glutathionyl-ethacrynic acid [cytosol] + tauroursodeoxycholate [extracellular] => HCO3- [extracellular] + S-glutathionyl-ethacrynic acid [extracellular] + tauroursodeoxycholate [cytosol] | several | - | SLCO1A2 and SLCO1B3 | 11076394, 11076396, 14579113 Closed in the default model.
MAR06083 | glutathionyl-leukotriene C4 [cytosol] + glycoursodeoxycholate [extracellular] + HCO3- [cytosol] => glutathionyl-leukotriene C4 [extracellular] + glycoursodeoxycholate [cytosol] + HCO3- [extracellular] | several | - | SLCO1A2 and SLCO1B3 | 11076394, 11076396, 14579113 Closed in the default model.
MAR06084 | glycoursodeoxycholate [extracellular] + HCO3- [cytosol] + S-glutathionyl-2-4-dinitrobenzene [cytosol] => glycoursodeoxycholate [cytosol] + HCO3- [extracellular] + S-glutathionyl-2-4-dinitrobenzene [extracellular] | several | - | SLCO1A2 and SLCO1B3 | 11076394, 11076396, 14579113 Closed in the default model.
MAR06085 | glycoursodeoxycholate [extracellular] + HCO3- [cytosol] + S-glutathionyl-ethacrynic acid [cytosol] => glycoursodeoxycholate [cytosol] + HCO3- [extracellular] + S-glutathionyl-ethacrynic acid [extracellular] | several | - | SLCO1A2 and SLCO1B3 | 11076394, 11076396, 14579113 Closed in the default model.
MAR06086 | glutathionyl-leukotriene C4 [cytosol] + HCO3- [cytosol] + sulfoglycolithocholate [extracellular] => glutathionyl-leukotriene C4 [extracellular] + HCO3- [extracellular] + sulfoglycolithocholate [cytosol] | several | - | SLCO1A2 and SLCO1B3 | 11076394, 11076396, 14579113 Closed in the default model.
MAR06087 | HCO3- [cytosol] + S-glutathionyl-2-4-dinitrobenzene [cytosol] + sulfoglycolithocholate [extracellular] => HCO3- [extracellular] + S-glutathionyl-2-4-dinitrobenzene [extracellular] + sulfoglycolithocholate [cytosol] | several | - | SLCO1A2 and SLCO1B3 | 11076394, 11076396, 14579113 Closed in the default model.
MAR06088 | HCO3- [cytosol] + S-glutathionyl-ethacrynic acid [cytosol] + sulfoglycolithocholate [extracellular] => HCO3- [extracellular] + S-glutathionyl-ethacrynic acid [extracellular] + sulfoglycolithocholate [cytosol] | several | - | SLCO1A2 and SLCO1B3 | 11076394, 11076396, 14579113 Closed in the default model.
MAR06093 | HCO3- [cytosol] + S-glutathionyl-2-4-dinitrobenzene [cytosol] + sulfochenodeoxycholate [extracellular] => HCO3- [extracellular] + S-glutathionyl-2-4-dinitrobenzene [extracellular] + sulfochenodeoxycholate [cytosol] | several | - | SLCO1A2 and SLCO1B3 | 11076394, 11076396, 14579113 Closed in the default model.
MAR10454: Transport of Bile Acid, Sulfochenodeoxycholate, Active Transport | ATP [cytosol] + H2O [cytosol] + sulfochenodeoxycholate [cytosol] => ADP [cytosol] + H+ [cytosol] + Pi [cytosol] + sulfochenodeoxycholate [extracellular] | several | - | ABCC2 or ABCC3 or ABCG2 or ABCC4 | 19498215 Closed in the default model.
MAR05439 | 2 Na+ [extracellular] + sulfochenodeoxycholate [extracellular] => 2 Na+ [cytosol] + sulfochenodeoxycholate [cytosol] | several | - | SLC10A1 or SLC10A2 | 11076396, 11819755, 17404808, 6384004 Closed in the default model.
MAR06094 | HCO3- [cytosol] + S-glutathionyl-ethacrynic acid [cytosol] + sulfochenodeoxycholate [extracellular] => HCO3- [extracellular] + S-glutathionyl-ethacrynic acid [extracellular] + sulfochenodeoxycholate [cytosol] | several | - | SLCO1A2 and SLCO1B3 | 11076394, 11076396, 14579113 Closed in the default model.
MAR12182: Chenodeoxycholic acid 3-sulfate transport via bicarbonate countertransport | HCO3- [cytosol] + sulfochenodeoxycholate [extracellular] => HCO3- [extracellular] + sulfochenodeoxycholate [cytosol] | several | - | SLCO1B3 or SLCO1B1 | 19131563 Closed in the default model.
MAR06096 | HCO3- [cytosol] + thyroxine [extracellular] => HCO3- [extracellular] + thyroxine [cytosol] | several | - | SLCO1A2 or SLCO4A1 or SLCO1B1 or SLCO1C1 | - Closed in the default model.
MAR06055 | thyroxine [cytosol] => thyroxine [extracellular] | several | - | SLCO4A1 or SLCO1B1 or SLCO1C1 or SLC16A2 or SLCO3A1 | 12883891, 12856180, 11023036, 1554704, 18021224, 4553030, 793184, 8725559, 8781017, 12739169 Closed in the default model.
MAR06111 | glutathionyl-leukotriene C4 [cytosol] + HCO3- [cytosol] + thyroxine [extracellular] => glutathionyl-leukotriene C4 [extracellular] + HCO3- [extracellular] + thyroxine [cytosol] | several | - | SLCO1A2 and SLCO1B3 | 14579113, 11076396 Closed in the default model.